One subsystem of 1737424.61 (emmamglass/ProbioticsAndWomensHealth), a genome-scale metabolic model of Blautia massiliensis (ex Durand et al. 2017): 36 reactions and 15 genes.
The model file names no subsystems; reactions are grouped by the subsystem or pathway that their identifiers have in BiGG, VMH, KEGG or MetaCyc, so a group may be only a fragment of its pathway.
Identifiers like rum:CK1_30460 are KEGG genes, often of other species, which seem to stand in for this genome's matching genes.

1. Fatty-Acyl-Acp Hydrolase (N-C8:0), EC 3.1.2.-, 3.1.2.14
   Octanoyl-ACP + H2O <-> octanoate + ACP + H+  (cytosol)
   Genes: rum:CK1_30460

2. Fatty-Acyl-Acp Hydrolase (N-C10:0), EC 3.1.2.-, 3.1.2.14
   Decanoyl-ACP + H2O <-> Decanoate + H+ + ACP  (cytosol)
   Genes: rum:CK1_30460

3. 3.1.2.21-RXN, EC 3.1.2.14
   Dodecanoyl-ACP + H2O <-> ddca + H+ + ACP  (cytosol)
   Genes: rum:CK1_30460

4. FabD, EC 2.3.1.39, 2.3.1.85, 2.3.1.86
   Malonyl-CoA + H+ + ACP <-> Malonyl-acyl-carrierprotein- + CoA  (cytosol)
   Genes: rum:CK1_15590

5. 3-oxo-hexanoyl-[acyl-carrier protein] synthase, EC 2.3.1.179, 2.3.1.180, 2.3.1.41
   Butyryl-ACP + Malonyl-acyl-carrierprotein- <-> CO2 + 3-Oxohexanoyl-[acp] + ACP  (cytosol)
   Genes: rum:CK1_15610

6. 3-Hydroxyhexanoyl-[Acyl-Carrier Protein] Reductase, EC 1.1.1.100, 2.3.1.85, 2.3.1.86
   D-3-Hydroxyhexanoyl-[acp] + NADP <-> 3-Oxohexanoyl-[acp] + NADPH  (cytosol)
   Genes: rum:CK1_13050 or rum:CK1_08630 or rum:CK1_15600

7. 3-oxoacyl-[acyl-carrier-protein] synthase, EC 2.3.1.179, 2.3.1.180, 2.3.1.41
   Myristoyl-ACP + Malonyl-acyl-carrierprotein- <-> CO2 + 3-oxohexadecanoyl-acp + ACP  (cytosol)
   Genes: rum:CK1_15610

8. (3R)-3-Hydroxypalmitoyl-[acyl-carrier-protein]:NADP+ oxidoreductase, EC 1.1.1.100, 2.3.1.85, 2.3.1.86
   R-3-hydroxypalmitoyl-acyl-carrierprotein- + NADP + 2 H+ <-> 3-oxohexadecanoyl-acp + NADPH  (cytosol)
   Genes: rum:CK1_13050 or rum:CK1_08630 or rum:CK1_15600

9. 3-oxo-decanoyl-[acyl-carrier protein] synthase, EC 2.3.1.179, 2.3.1.180, 2.3.1.41
   Octanoyl-ACP + Malonyl-acyl-carrierprotein- <-> CO2 + 3-oxodecanoyl-acp + ACP  (cytosol)
   Genes: rum:CK1_15610

10. (3R)-3-Hydroxydecanoyl-[acyl-carrier-protein]:NADP+ oxidoreductase, EC 1.1.1.100, 2.3.1.85, 2.3.1.86
   (R)-3-Hydroxydecanoyl-[acyl-carrier protein] + NADP <-> 3-oxodecanoyl-acp + NADPH + H+  (cytosol)
   Genes: rum:CK1_13050 or rum:CK1_08630 or rum:CK1_15600

11. Beta-Ketoacyl-Acp Synthetase, EC 2.3.1.179, 2.3.1.180, 2.3.1.41
   Dodecanoyl-ACP + Malonyl-acyl-carrierprotein- <-> CO2 + 3-oxotetradecanoyl-acp + ACP  (cytosol)
   Genes: rum:CK1_15610

12. 3-Oxo-Meristoyl-[Acyl-Carrier Protein] Reductase, EC 1.1.1.100, 2.3.1.85, 2.3.1.86
   HMA + NADP <-> 3-oxotetradecanoyl-acp + NADPH  (cytosol)
   Genes: rum:CK1_13050 or rum:CK1_08630 or rum:CK1_15600

13. 3-oxo-octanoyl-[acyl-carrier protein] synthase, EC 2.3.1.179, 2.3.1.180, 2.3.1.41
   H+ + Hexanoyl-ACP + Malonyl-acyl-carrierprotein- <-> CO2 + 3-oxooctanoyl-acp + ACP  (cytosol)
   Genes: rum:CK1_15610

14. (3R)-3-Hydroxyoctanoyl-[acyl-carrier-protein]:NADP+ oxidoreductase, EC 1.1.1.100, 2.3.1.85, 2.3.1.86
   (R)-3-Hydroxyoctanoyl-[acyl-carrier protein] + NADP <-> 3-oxooctanoyl-acp + NADPH + H+  (cytosol)
   Genes: rum:CK1_13050 or rum:CK1_08630 or rum:CK1_15600

15. Acetoacetyl-[Acyl-Carrier Protein] Synthase, EC 2.3.1.179, 2.3.1.180, 2.3.1.41
   Acetyl-ACP + Malonyl-acyl-carrierprotein- <-> CO2 + Acetoacetyl-ACP + ACP  (cytosol)
   Genes: rum:CK1_15610

16. (3R)-3-Hydroxybutanoyl-[acyl-carrier protein]:NADP+ oxidoreductase, EC 1.1.1.100, 2.3.1.85, 2.3.1.86
   (R)-3-Hydroxybutanoyl-[acyl-carrier protein] + NADP <-> Acetoacetyl-ACP + NADPH  (cytosol)
   Genes: rum:CK1_13050 or rum:CK1_08630 or rum:CK1_15600

17. 3-oxo-dodecanoyl-[acyl-carrier protein] synthase, EC 2.3.1.179, 2.3.1.180, 2.3.1.41
   Decanoyl-ACP + Malonyl-acyl-carrierprotein- <-> CO2 + 3-oxododecanoyl-acp + ACP  (cytosol)
   Genes: rum:CK1_15610

18. 3-Oxo-Dodecanoyl-[Acyl-Carrier Protein] Reductase, EC 1.1.1.100, 2.3.1.85, 2.3.1.86
   D-3-Hydroxydodecanoyl-[acp] + NADP <-> 3-oxododecanoyl-acp + NADPH  (cytosol)
   Genes: rum:CK1_13050 or rum:CK1_08630 or rum:CK1_15600

19. 3-Oxoacyl-[Acyl-Carrier-Protein] Synthase Homolog, EC 2.3.1.-, 2.3.1.179, 2.3.1.41
   H+ + hexadecanoyl-acp + Malonyl-acyl-carrierprotein- <-> 3-Oxostearoyl-[acp] + CO2 + ACP  (cytosol)
   Genes: rum:CK1_15610

20. acetyl-CoA:[acyl-carrier-protein] S-acetyltransferase, EC 2.3.1.179, 2.3.1.180, 2.3.1.38
   Acetyl-CoA + ACP <-> CoA + Acetyl-ACP  (cytosol)

21. 2enoyl-acp reductase (c4:0), EC 1.3.1.9, 2.3.1.86
   Butyryl-ACP + NAD <-> But-2-enoyl-[acyl-carrier protein] + NADH + 2 H+  (cytosol)
   Genes: rum:CK1_15580 or ncb:C0V82_11810

22. Crotonoyl-[Acyl-Carrier-Protein] Hydratase, EC 4.2.1.58
   (R)-3-Hydroxybutanoyl-[acyl-carrier protein] <-> H2O + But-2-enoyl-[acyl-carrier protein]  (cytosol)
   Genes: rum:CK1_15640

23. C-acyltransferase(decarboxylating, oxoacyl- and enoyl-reducing), EC 1.3.1.9, 2.3.1.86
   Myristoyl-ACP + NAD <-> (2E)-Tetradecenoyl-[acp] + NADH + 2 H+  (cytosol)
   Genes: rum:CK1_15580 or ncb:C0V82_11810

24. Fatty-Acid Synthase, EC 2.3.1.85, 2.3.1.86, 4.2.1.59
   HMA <-> H2O + (2E)-Tetradecenoyl-[acp]  (cytosol)
   Genes: rum:CK1_15640

25. Trans Dodec-2-Enoyl-[Acp] Reductase, EC 1.3.1.9, 2.3.1.86
   NAD + Dodecanoyl-ACP <-> (2E)-Dodecenoyl-[acp] + NADH + 2 H+  (cytosol)
   Genes: rum:CK1_15580 or ncb:C0V82_11810

26. Fatty-Acid Synthase, EC 2.3.1.85, 2.3.1.86, 4.2.1.58
   D-3-Hydroxydodecanoyl-[acp] <-> H2O + (2E)-Dodecenoyl-[acp]  (cytosol)
   Genes: rum:CK1_15640

27. 2enoyl-acp reductase (c16:0), EC 1.3.1.9, 2.3.1.86
   hexadecanoyl-acp + NAD <-> (2E)-Hexadecenoyl-[acp] + NADH + H+  (cytosol)
   Genes: rum:CK1_15580 or ncb:C0V82_11810

28. Fatty-Acid Synthase, EC 2.3.1.85, 2.3.1.86, 4.2.1.61
   2 H+ + R-3-hydroxypalmitoyl-acyl-carrierprotein- <-> H2O + (2E)-Hexadecenoyl-[acp]  (cytosol)
   Genes: rum:CK1_15640

29. Trans Oct-2-Enoyl-[Acp] Reductase, EC 1.3.1.9, 2.3.1.86
   NAD + Octanoyl-ACP <-> (2E)-Octenoyl-[acp] + NADH + H+  (cytosol)
   Genes: rum:CK1_15580 or ncb:C0V82_11810

30. Fatty-Acid Synthase, EC 2.3.1.85, 2.3.1.86, 4.2.1.58
   (R)-3-Hydroxyoctanoyl-[acyl-carrier protein] <-> H2O + (2E)-Octenoyl-[acp]  (cytosol)
   Genes: rum:CK1_15640

31. 2enoyl-acp reductase (c10:0), EC 1.3.1.9, 2.3.1.86
   NAD + Decanoyl-ACP <-> (2E)-Decenoyl-[acp] + NADH + 2 H+  (cytosol)
   Genes: rum:CK1_15580 or ncb:C0V82_11810

32. Fatty-Acid Synthase, EC 2.3.1.85, 2.3.1.86, 4.2.1.58
   (R)-3-Hydroxydecanoyl-[acyl-carrier protein] <-> H2O + H+ + (2E)-Decenoyl-[acp]  (cytosol)
   Genes: rum:CK1_15640

33. Trans Hex-2-Enoyl-[Acp]-Reductase, EC 1.3.1.9, 2.3.1.86
   Hexanoyl-ACP + NAD <-> (2E)-Hexenoyl-[acp] + NADH + H+  (cytosol)
   Genes: rum:CK1_15580 or ncb:C0V82_11810

34. Fatty-Acid Synthase, EC 2.3.1.85, 2.3.1.86, 4.2.1.58
   D-3-Hydroxyhexanoyl-[acp] <-> H2O + (2E)-Hexenoyl-[acp]  (cytosol)
   Genes: rum:CK1_15640

35. ACCOACr, EC 6.4.1.2
   ATP + Acetyl-CoA + H2CO3 -> ADP + Phosphate + H+ + Malonyl-CoA  (cytosol)
   Genes: rum:CK1_15650 or blab:EYS05_04195 or lfr:LC40_0226

36. Acyl-Coenzyme A Ligase, EC 6.2.1.3
   Palmitate + ATP + CoA -> Palmitoyl-CoA + PPi + AMP + H+  (cytosol)
   Genes: ipo:Ilyop_2170 or cdy:F3K33_18190 or bgm:CAL15_20670

Genes: rum:CK1_30460, rum:CK1_15580, ncb:C0V82_11810, rum:CK1_15590, rum:CK1_15650, blab:EYS05_04195, lfr:LC40_0226, ipo:Ilyop_2170, cdy:F3K33_18190, bgm:CAL15_20670, rum:CK1_13050, rum:CK1_08630, rum:CK1_15600, rum:CK1_15610, rum:CK1_15640

Subsystem: Fatty acid biosynthesis